Glycolysis/gluconeogenesis in Cutibacterium granulosum TM11
Subsystem of AGORA2 Cutibacterium granulosum TM11, a genome-scale metabolic model of Cutibacterium granulosum TM11, version 2.01. It holds 26 reactions and 23 genes.

reaction | equation | compartment | EC | gene rule | PMID
alcohol dehydrogenase (ethanol) | Ethanol + NAD+ ⇌ Acetaldehyde + H+ + NADH | cytosol | 1.1.1.1, 1.1.1.71 | H640_RS03875 | -
Aldehyde Dehydrogenase (Acetaldehyde, NAD) | Acetaldehyde + H2O + NAD+ → Acetate + 2 H+ + NADH | cytosol | 1.2.1.3, 1.2.1.5 | H640_RS07790 | -
Acetyl Coenzyme A Synthetase | Acetate + ATP + CoA → Acetyl-CoA + AMP + Diphosphate | cytosol | 6.2.1.1 | - | -
Enolase | D-Glycerate 2-phosphate ⇌ H2O + Phosphoenolpyruvate | cytosol | 4.2.1.11 | H640_RS07620 | -
Pyruvate Kinase | ADP + H+ + Phosphoenolpyruvate → ATP + Pyruvate | cytosol | 2.7.1.40 | H640_RS05165 | -
L-Lactate Dehydrogenase | L-lactate + NAD+ ⇌ H+ + NADH + Pyruvate | cytosol | 1.1.1.27 | H640_RS02235 or H640_RS07940 | -
Pyruvate,phosphate dikinase. | ATP + phosphate + Pyruvate → AMP + H+ + Phosphoenolpyruvate + Diphosphate | cytosol | 2.7.9.1 | H640_RS08400 | -
fructose-1-phosphate kinase | ATP + D-Fructose 1-phosphate → ADP + D-Fructose 1,6-bisphosphate + H+ | cytosol | 2.7.1.56 | H640_RS02680 and unknown gene | -
Fructose-Bisphosphate Aldolase | D-Fructose 1,6-bisphosphate ⇌ Dihydroxyacetone phosphate + Glyceraldehyde 3-phosphate | cytosol | 4.1.2.13 | H640_RS07555 or H640_RS08320 | -
Triose-Phosphate Isomerase | Dihydroxyacetone phosphate ⇌ Glyceraldehyde 3-phosphate | cytosol | 5.3.1.1 | H640_RS05040 | -
Glyceraldehyde-3-Phosphate Dehydrogenase | Glyceraldehyde 3-phosphate + NAD+ + phosphate ⇌ 3-Phospho-D-glyceroyl phosphate + H+ + NADH | cytosol | 1.2.1.12, 1.2.1.59 | H640_RS05050 or H640_RS05860 | -
Phosphoglycerate Kinase | 3-Phospho-D-glycerate + ATP ⇌ 3-Phospho-D-glyceroyl phosphate + ADP | cytosol | 2.7.2.3 | H640_RS05045 | -
aldose 1-epimerase (glucose), reversible | beta D-glucose ⇌ D-glucose | cytosol | 5.1.3.3 | H640_RS03645 | -
Hexokinase (D-Glucose:ATP) | ATP + D-glucose → ADP + D-Glucose 6-phosphate + H+ | cytosol | 2.7.1.1, 2.7.1.2 | - | -
alpha-D-Glucose 6-phosphate ketol-isomerase | D-Glucose 6-phosphate ⇌ beta-D-glucose 6-phosphate | cytosol | 5.3.1.9 | H640_RS06435 | -
beta-D-Glucose 6-phosphate ketol-isomerase | beta-D-glucose 6-phosphate ⇌ D-Fructose 6-phosphate | cytosol | 5.3.1.9 | H640_RS06435 | -
Phosphofructokinase | ATP + D-Fructose 6-phosphate → ADP + D-Fructose 1,6-bisphosphate + H+ | cytosol | 2.7.1.11 | H640_RS02450 | -
Pyrophosphate--fructose 6-phosphate 1-phosphotransferase, beta subunit (EC 2.7.1.90) | D-Fructose 6-phosphate + Diphosphate → D-Fructose 1,6-bisphosphate + H+ + phosphate | cytosol | 2.7.1.90 | H640_RS03950 | -
Glucose-6-Phosphate Isomerase | D-Glucose 6-phosphate ⇌ D-Fructose 6-phosphate | cytosol | 5.3.1.9 | H640_RS06435 | -
phosphoglucomutase | beta D-Glucose 1-phosphate ⇌ beta-D-glucose 6-phosphate | cytosol | 5.4.2.2 | H640_RS06120 | -
Phosphoglucomutase | D-Glucose 1-phosphate ⇌ D-Glucose 6-phosphate | cytosol | 5.4.2.2, 5.4.2.5, 5.4.2.8 | H640_RS06110 | -
glucose-1-phosphate adenylyltransferase | ATP + D-Glucose 1-phosphate + H+ → ADP alpha-D-glucoside(2-) + Diphosphate | cytosol | 2.7.7.27 | H640_RS07020 and unknown gene | -
pyruvate dehydrogenase (dihydrolipoamide dehydrogenase) | dihydrolipoamide + NAD+ → H+ + lipoamide + NADH | cytosol | 1.8.1.4 | H640_RS04045 | -
Phosphofructokinase | ATP + D-Tagatose 6-phosphate → ADP + H+ + D-Tagatose 1,6-biphosphate | cytosol | 2.7.1.11 | (H640_RS02680 and unknown gene) or H640_RS02450 | -
Phosphoglycerate Mutase | D-Glycerate 2-phosphate ⇌ 3-Phospho-D-glycerate | cytosol | 5.4.2.1, 5.4.2.11, 5.4.2.12 | H640_RS07510 | -
D-Glyceraldehyde:NAD+ Oxidoreductase Ec:1.2.1.3 | D-Glyceraldehyde + H2O + NAD+ ⇌ D-glycerate + 2 H+ + NADH | cytosol | 1.2.1.3 | H640_RS07790 | -